De Novo Triacylglycerol Biosynthesis TG(18:3(6Z,9Z,12Z)/20:3(5Z,8Z,11Z)/18:3(6Z,9Z,12Z)) (PW174897)

Organism: Rattus norvegicus
Category: Metabolic
Propagated by homology from PW025431

Description:
A triglyceride (TG, triacylglycerol, TAG, or triacylglyceride) is an ester derived from glycerol and three fatty acids. Triglycerides are the main constituents of body fat in humans and other animals, as well as vegetable fat. They are also present in the blood to enable the bidirectional transference of adipose fat and blood glucose from the liver, and are a major component of human skin oils. (Wikipedia) De novo biosynthesis of triglycerides is also known as the phosphatidic acid pathway, and it is mainly associated with the liver and adipose tissue. All membrane-localized enzymes are coloured dark green in the image. First, dihydroxyacetone phosphate (or glycerone phosphate) from glycolysis is used by the cytosolic enzyme glycerol-3-phosphate dehydrogenase [NAD(+)] to synthesize sn-glycerol 3-phosphate. Second, the mitochondrial outer membrane enzyme glycerol-3-phosphate acyltransferase esterifies an acyl-group to the sn-1 position of sn-glycerol 3-phosphate to form 1-acyl-sn-glycerol 3-phosphate (lysophosphatidic acid or LPA). The next three steps are localized to the endoplasmic reticulum membrane. The enzyme 1-acyl-sn-glycerol-3-phosphate acyltransferase converts LPA into phosphatidic acid (1,2-diacyl-sn-glycerol 3-phosphate) by esterifying an acyl-group to the sn-2 position of the glycerol backbone. Next, magnesium-dependent phosphatidate phosphatase catalyzes the conversion of phosphatidic acid into diacylglycerol. Last, the enzyme diacylglycerol O-acyltransferase synthesizes triacylglycerol from diacylglycerol and a fatty acyl-CoA.

Proteins:
Glycerol-3-phosphate dehydrogenase [NAD(+)], cytoplasmic (Gpd1, Q5I0F4)

Metabolites:
Coenzyme A; DG(18:3(6Z,9Z,12Z)/20:3(5Z,8Z,11Z)/0:0); Dihydroxyacetone phosphate; Glycerol 3-phosphate; Hydrogen Ion; LysoPA(18:3(6Z,9Z,12Z)/0:0); Meadoyl-CoA; NAD; NADH; PA(18:3(6Z,9Z,12Z)/20:3(5Z,8Z,11Z)); Phosphate; TG(18:3(6Z,9Z,12Z)/20:3(5Z,8Z,11Z)/18:3(6Z,9Z,12Z)); Water; γ-Linolenoyl-CoA

Reactions among these elements:
1. Dihydroxyacetone phosphate + NADH => Glycerol 3-phosphate + NAD; catalysed by Glycerol-3-phosphate dehydrogenase [NAD(+)], cytoplasmic
2. γ-Linolenoyl-CoA + Glycerol 3-phosphate => Coenzyme A + LysoPA(18:3(6Z,9Z,12Z)/0:0); catalysed by Glycerol-3-phosphate acyltransferase (Gpat2)
3. LysoPA(18:3(6Z,9Z,12Z)/0:0) + Meadoyl-CoA => Coenzyme A + PA(18:3(6Z,9Z,12Z)/20:3(5Z,8Z,11Z)); catalysed by 1-Acyl-sn-glycerol-3-phosphate acyltransferase
4. PA(18:3(6Z,9Z,12Z)/20:3(5Z,8Z,11Z)) + Water => DG(18:3(6Z,9Z,12Z)/20:3(5Z,8Z,11Z)/0:0) + Phosphate; catalysed by Phosphatidate phosphatase
5. DG(18:3(6Z,9Z,12Z)/20:3(5Z,8Z,11Z)/0:0) + γ-Linolenoyl-CoA => TG(18:3(6Z,9Z,12Z)/20:3(5Z,8Z,11Z)/18:3(6Z,9Z,12Z)) + Coenzyme A; catalysed by Diacylglycerol O-acyltransferase